De Novo Triacylglycerol Biosynthesis TG(i-22:0/14:0/19:0) (PW150471)

Organism: Mus musculus
Category: Metabolic
Propagated by homology from PW042578

Description
A triglyceride (TG, triacylglycerol, TAG, or triacylglyceride) is an ester derived from glycerol and three fatty acids. Triglycerides are the main constituents of body fat in humans and other animals, as well as vegetable fat. They are also present in the blood to enable the bidirectional transference of adipose fat and blood glucose from the liver, and are a major component of human skin oils. (Wikipedia) De novo biosynthesis of triglycerides is also known as the phosphatidic acid pathway, and it is mainly associated with the liver and adipose tissue. All membrane-localized enzymes are coloured dark green in the image. First, dihydroxyacetone phosphate (or glycerone phosphate) from glycolysis is used by the cytosolic enzyme glycerol-3-phosphate dehydrogenase [NAD(+)] to synthesize sn-glycerol 3-phosphate. Second, the mitochondrial outer membrane enzyme glycerol-3-phosphate acyltransferase esterifies an acyl-group to the sn-1 position of sn-glycerol 3-phosphate to form 1-acyl-sn-glycerol 3-phosphate (lysophosphatidic acid or LPA). The next three steps are localized to the endoplasmic reticulum membrane. The enzyme 1-acyl-sn-glycerol-3-phosphate acyltransferase converts LPA into phosphatidic acid (1,2-diacyl-sn-glycerol 3-phosphate) by esterifying an acyl-group to the sn-2 position of the glycerol backbone. Next, magnesium-dependent phosphatidate phosphatase catalyzes the conversion of phosphatidic acid into diacylglycerol. Last, the enzyme diacylglycerol O-acyltransferase synthesizes triacylglycerol from diacylglycerol and a fatty acyl-CoA.

Reactions among these elements
1. Dihydroxyacetone phosphate + NADH => Glycerol 3-phosphate + NAD; catalyst: Glycerol-3-phosphate dehydrogenase [NAD(+)], cytoplasmic (Gpd1)
2. Isodocosanoyl-CoA + Glycerol 3-phosphate => Coenzyme A + LysoPA(i-22:0/0:0); catalyst: Glycerol-3-phosphate acyltransferase (Gpam)
3. LysoPA(i-22:0/0:0) + Tetradecanoyl-CoA  => Coenzyme A + PA(i-22:0/14:0); catalyst: 1-Acyl-sn-glycerol-3-phosphate acyltransferase (Agpat2)
4. PA(i-22:0/14:0) + Water => DG(i-22:0/14:0/0:0) + Phosphate; catalyst: Phosphatidate phosphatase (Lpin1)
5. DG(i-22:0/14:0/0:0) + Nonadecanoyl-CoA => TG(i-22:0/14:0/19:0) + Coenzyme A; catalyst: Diacylglycerol O-acyltransferase

Proteins
Glycerol-3-phosphate dehydrogenase [NAD(+)], cytoplasmic (Gpd1, P13707)

Metabolites
Coenzyme A; DG(i-22:0/14:0/0:0); Dihydroxyacetone phosphate; Glycerol 3-phosphate; Hydrogen Ion; Isodocosanoyl-CoA; LysoPA(i-22:0/0:0); NAD; NADH; Nonadecanoyl-CoA; PA(i-22:0/14:0); Phosphate; Tetradecanoyl-CoA ; TG(i-22:0/14:0/19:0); Water